Lysine biosynthesis in an organism or community that the file does not name
Subsystem of SRR9206346.asm1 (Gibbons-Lab/2021_microbiome_course_data), a genome-scale metabolic model of an organism or community that the file does not name. It holds 7 reactions and 6 genes.
The model file names no subsystems; reactions are grouped by the subsystem or pathway that their identifiers have in BiGG, VMH, KEGG or MetaCyc, so a group may be only a fragment of its pathway.

reaction | equation | compartment | EC | gene rule | PMID
Dihydrodipicolinate reductase (NADH) reversible | 2,3-Dihydrodipicolinate + H+ + Nicotinamide adenine dinucleotide - reduced => Nicotinamide adenine dinucleotide + 2,3,4,5-Tetrahydrodipicolinate | cytosol | 1.3.1.26 | k141_49_177 | -
L-2,3,4,5-tetrahydrodipicolinate N2-acetyltransferase | Acetyl-CoA + H2O + 2,3,4,5-Tetrahydrodipicolinate <=> Coenzyme A + N-Acetyl-L-2-amino-6-oxopimelate | cytosol | 2.3.1.-, 2.3.1.89 | k141_18_18 or k141_75_340 | -
E N-acetyl-L,L-diaminopimelate aminotransferase | L-Glutamate + N-Acetyl-L-2-amino-6-oxopimelate <=> 2-Oxoglutarate + N6-Acetyl-LL-2,6-diaminoheptanedioate | cytosol | 2.6.1.- | k141_59_172 | -
AACT | Acetyl-CoA + 2-Oxoglutarate + H2O + 2 H+ <=> Coenzyme A + 2 Hydroxybutane 1 2 4 tricarboxylate C7H7O7 | cytosol | - | k141_56_24 | -
HCITI | 2 Hydroxybutane 1 2 4 tricarboxylate C7H7O7 <=> Homoisocitrate C7H7O7 | cytosol | - | - | -
HICITD | Homoisocitrate C7H7O7 + Nicotinamide adenine dinucleotide <=> 2 Oxoadipate + CO2 + 3 H+ + Nicotinamide adenine dinucleotide - reduced | cytosol | - | k141_56_24 | -
N-acetyl-L,L-diaminopimelate deacetylase | H2O + N6-Acetyl-LL-2,6-diaminoheptanedioate <=> LL-2,6-Diaminoheptanedioate + Acetate | cytosol | 3.5.1.47 | k141_57_195 | -